A KEGG organism pathway
Organism: Wolbachia endosymbiont of Brugia pahangi (Prokaryotes > Bacteria > Alphaproteobacteria > Wolbachia)
Genes are placed on KEGG's reference pathway by orthology. The organism may not use every step.

[Reaction sequence 1 (genes listed for only part of it)]
Step 1: Acetyl-CoA + Oxaloacetate <=> Citrate. Citrate + CoA <=> Acetyl-CoA + H2O + Oxaloacetate (R00351, EC 2.3.3.1). Catalysed by citrate synthase: gltA (WBP_0877).
Step 2: Citrate <=> cis-Aconitate. Citrate <=> cis-Aconitate + H2O (R01325, EC 4.2.1.3). Catalysed by aconitate hydratase A / 2-methylisocitrate dehydratase: acnA (WBP_0156).
Step 3: cis-Aconitate <=> Isocitrate. Isocitrate <=> cis-Aconitate + H2O (R01900, EC 4.2.1.3). Catalysed by aconitate hydratase A / 2-methylisocitrate dehydratase: acnA.
Step 4: Isocitrate => Glyoxylate. Reaction R00479. No gene is listed for this step.
Step 5: Acetyl-CoA + Glyoxylate => (S)-Malate. Reaction R00472 or R00473 then R10612. No gene is listed for this step.
Step 6: (S)-Malate <=> Oxaloacetate. (S)-Malate + NAD+ <=> Oxaloacetate + NADH + H+ (R00342, EC 1.1.1.37). Catalysed by malate dehydrogenase: mdh (WBP_0607).

[Further reactions]
  Propanoyl-CoA => (S)-Methylmalonyl-CoA. ATP + Propanoyl-CoA + HCO3- <=> ADP + Orthophosphate + (S)-Methylmalonyl-CoA (R01859, EC 6.4.1.3). Catalysed by propionyl-CoA carboxylase alpha subunit: WBP_0280; propionyl-CoA carboxylase beta subunit: WBP_0095.
  2-Phosphoglycolate => Glycolate. 2-Phosphoglycolate + H2O <=> Glycolate + Orthophosphate (R01334, EC 3.1.3.18). Catalysed by phosphoglycolate phosphatase: WBP_0663.
  Glycine => L-Serine. 5,10-Methylenetetrahydrofolate + Glycine + H2O <=> Tetrahydrofolate + L-Serine (R00945, EC 2.1.2.1). Catalysed by glycine hydroxymethyltransferase: WBP_0004.
  Glycine => Ammonia. Glycine + Tetrahydrofolate + NAD+ <=> 5,10-Methylenetetrahydrofolate + Ammonia + CO2 + NADH + H+ (R01221, EC 1.4.1.27). Catalysed by dihydrolipoyl dehydrogenase: WBP_0129, WBP_0131.
  L-Glutamate => L-Glutamine. ATP + L-Glutamate + Ammonia <=> ADP + Orthophosphate + L-Glutamine (R00253, EC 6.3.1.2). Catalysed by glutamine synthetase: WBP_0566.

The pathway described above: Glyoxylate and dicarboxylate metabolism - Wolbachia endosymbiont of Brugia pahangi
KEGG pathway web00630
Class: Metabolism > Carbohydrate metabolism
